One subsystem of AGORA2 Pseudomonas fluorescens Q8r1 96, a genome-scale metabolic model of Pseudomonas fluorescens Q8r1 96, version 2.01: 9 reactions and 10 genes.
Reactions are grouped by the subsystem they have in other AGORA2 strains.

- H2O + 1D-myo-inositol 1-phosphate(2-) → myo-inositol + phosphate in the cytoplasm. Myo-Inositol 1-Phosphatase (EC 3.1.3.25), encoded by PFLQ8_RS23465.
- myo-inositol + NAD+ → 2-Inosose + H+ + NADH in the cytoplasm. inositol 2 dehydrogenase (EC 1.1.1.18), encoded by PFLQ8_RS17155 or PFLQ8_RS11825 or PFLQ8_RS15075 or PFLQ8_RS11725.
- 2-Inosose → D-2,3-Diketo 4-deoxy-epi-inositol + H2O in the cytoplasm. 2-Inosose dehydratase (EC 4.2.1.44), encoded by PFLQ8_RS15070 or PFLQ8_RS11695.
- D-2,3-Diketo 4-deoxy-epi-inositol + H2O → 2-deoxy-5-keto-D-gluconic acid + H+ in the cytoplasm. D-2,3-Diketo 4-deoxy-epi-inositol dehydratase (EC 3.7.1), encoded by PFLQ8_RS11715.
- 5-Deoxy glucuronic acid ⇌ 2-deoxy-5-keto-D-gluconic acid in the cytoplasm. 5-deoxy-glucuronate isomerase (EC 5.3.1.-) (EC 5.3.1.30), encoded by PFLQ8_RS11700.
- ATP + 2-deoxy-5-keto-D-gluconic acid → ADP + 6-phosphonato-5-dehydro-2-deoxy-D-gluconate(3-) + H+ in the cytoplasm. 2-Deoxy-5-Keto-D-gluconate kinase (EC 2.7.1.92), encoded by PFLQ8_RS11690 and PFLQ8_RS11700.
- D-2,3-Diketo 4-deoxy-epi-inositol + H2O → 5-Deoxy glucuronic acid + H+ in the cytoplasm. D-2,3-Dikety 4-deoxy-epi-inisitol dehydratase (EC 3.7.1.22), encoded by PFLQ8_RS11715.
- H2O + 1D-myo-inositol 3-phosphate(2-) → myo-inositol + phosphate in the cytoplasm. Myo-Inositol 3-Phosphatase (EC 3.1.3.25), encoded by PFLQ8_RS23465.
- H2O + 1D-myo-inositol 4-phosphate(2-) → myo-inositol + phosphate in the cytoplasm. Myo-Inositol 4-Phosphatase (EC 3.1.3.25), encoded by PFLQ8_RS23465.

Genes: PFLQ8_RS15070, PFLQ8_RS11695, PFLQ8_RS11700, PFLQ8_RS11690, PFLQ8_RS11715, PFLQ8_RS17155, PFLQ8_RS11825, PFLQ8_RS15075, PFLQ8_RS11725, PFLQ8_RS23465

Subsystem: Inositol phosphate metabolism